Cardiolipin Biosynthesis CL(8:0/i-12:0/14:0/i-16:0) (SMP0374010)

Organism: Homo sapiens
Category: Metabolite Pathway / Metabolic

Summary:
Cardiolipin (CL) is an important component of the inner mitochondrial membrane where it constitutes about 20% of the total lipid composition. It is essential for the optimal function of numerous enzymes that are involved in mitochondrial energy metabolism (Wikipedia). Cardiolipin biosynthesis occurs mainly in the mitochondria, but there also exists an alternative synthesis route for CDP-diacylglycerol that takes place in the endoplasmic reticulum. This second route may supplement this pathway. All membrane-localized enzymes are coloured dark green in the image. First, dihydroxyacetone phosphate (or glycerone phosphate) from glycolysis is used by the cytosolic enzyme glycerol-3-phosphate dehydrogenase [NAD(+)] to synthesize sn-glycerol 3-phosphate. Second, the mitochondrial outer membrane enzyme glycerol-3-phosphate acyltransferase esterifies an acyl-group to the sn-1 position of sn-glycerol 3-phosphate to form 1-acyl-sn-glycerol 3-phosphate (lysophosphatidic acid or LPA). Third, the enzyme 1-acyl-sn-glycerol-3-phosphate acyltransferase converts LPA into phosphatidic acid (PA or 1,2-diacyl-sn-glycerol 3-phosphate) by esterifying an acyl-group to the sn-2 position of the glycerol backbone. PA is then transferred to the inner mitochondrial membrane to continue cardiolipin synthesis. Fourth, magnesium-dependent phosphatidate cytidylyltransferase catalyzes the conversion of PA into CDP-diacylglycerol. Fifth, CDP-diacylglycerol--glycerol-3-phosphate 3-phosphatidyltransferase synthesizes phosphatidylglycerophosphate (PGP). Sixth, phosphatidylglycerophosphatase and protein-tyrosine phosphatase dephosphorylates PGP to form phosphatidylglycerol (PG). Last, cardiolipin synthase catalyzes the synthesis of cardiolipin by transferring a phosphatidyl group from a second CDP-diacylglycerol to PG. It requires a divalent metal cation cofactor.

Proteins:
Glycerol-3-phosphate dehydrogenase [NAD(+)], cytoplasmic (GPD1, P21695); 1-Acyl-sn-glycerol-3-phosphate acyltransferase epsilon (AGPAT5, Q9NUQ2); Phosphatidate cytidylyltransferase 2 (CDS2, O95674); CDP-diacylglycerol--glycerol-3-phosphate 3-phosphatidyltransferase, mitochondrial (PGS1, Q32NB8); Phosphatidylglycerophosphatase and protein-tyrosine phosphatase 1 (PTPMT1, Q8WUK0); Cardiolipin synthase (CRLS1, Q9UJA2); Glycerol-3-phosphate acyltransferase

Genes in the diagram:
GPAM

Metabolites:
Coenzyme A; Cytidine monophosphate; Cytidine triphosphate; Dihydroxyacetone phosphate; Glycerol 3-phosphate; Hydrogen Ion; Isododecanoyl-CoA; LysoPA(8:0/0:0); NAD; NADH; Octanoyl-CoA; PA(8:0/i-12:0); PG(16:0/16:0); Phosphate; Pyrophosphate; Water

Reactions among these elements:
1. Dihydroxyacetone phosphate + NADH => Glycerol 3-phosphate + NAD; catalysed by Glycerol-3-phosphate dehydrogenase [NAD(+)], cytoplasmic (GPD1)
2. Octanoyl-CoA + Glycerol 3-phosphate => Coenzyme A + LysoPA(8:0/0:0); catalysed by Glycerol-3-phosphate acyltransferase (GPAM)
3. LysoPA(8:0/0:0) + Isododecanoyl-CoA => Coenzyme A + PA(8:0/i-12:0); catalysed by 1-Acyl-sn-glycerol-3-phosphate acyltransferase epsilon

References:
PMID 16678169, PMID 21173190, PMID 22409430, PMID 16460752, PMID 24549054, PMID 7772607, PMID 14702039, PMID 17974005